One subsystem of Leptolyngbya_sp.O-77 (paromita98/RECONSTRUCTION-OF-GENOME-SCALE-METABOLIC-MODEL), a genome-scale metabolic model of an organism or community that the file does not name: 11 reactions and 9 genes.

reaction | equation | compartment | EC | gene rule | PMID
Ferrocytochrome-c:oxygen oxidoreductase | 4 H+ + O2 + 4 Cytochrome c2+ -> 2 H2O + 4 Cytochrome c3+ | cytosol | 1.9.3.1 | (NZ_AP017367_1_4740936_4740310 or NZ_AP017367_1_5389535_5390110) and (NZ_AP017367_1_4742775_4741126 or NZ_AP017367_1_5387794_5389458) and (NZ_AP017367_1_4743956_4742877 or NZ_AP017367_1_5386787_5387647) | -
Plastoquinol:oxidized-plastocyanin oxidoreductase | Plastoquinol-1 + 2 Oxidized plastocyanin -> 2 H+ + 2 Reduced plastocyanin + Plastoquinone-1 | cytosol | 7.1.1.6, 1.10.9.1 | NZ_AP017367_1_3890534_3891073 | -
Plastoquinol:oxidized-plastocyanin oxidoreductase | 2 Oxidized plastocyanin + Plastoquinol-9 -> 2 H+ + 2 Reduced plastocyanin + Plastoquinone A | cytosol | 7.1.1.6, 1.10.9.1 | NZ_AP017367_1_3890534_3891073 | -
plastoquinol-plastocyanin reductase | 2 H+ [cytosol] + 2 Oxidized-Plastocyanins [cytosol] + (all-E)-2,3-dimethyl-5-(3,7,11,15,19,23,27,31,35-nonamethyl-2,6,10,14,18,22,26,30,34-hexatricontanonaenyl)-1,4-benzenediol [cytosol] -> 4 H+ [extracellular space] + (all-E)-2,3-dimethyl-5-(3,7,11,15,19,23,27,31,35-nonamethyl-2,6,10,14,18,22,26,30,34-hexatricontanonaenyl)-2,5-cyclohexadiene-1-4-dione [cytosol] + 2 Plastocyanin-Reduced [cytosol] | several | 7.1.1.6, 1.10.9.1 | NZ_AP017367_1_3890534_3891073 | -
plastoquinol-plastocyanin reductase | 2 Oxidized-Plastocyanins + plastoquinol A -> 4 H+ + Plastoquinone A + 2 Plastocyanin-Reduced | cytosol | 7.1.1.6, 1.10.9.1 | NZ_AP017367_1_3890534_3891073 | -
fumarate reductase | Fumarate + Menaquinol 8 -> Succinate + Menaquinone 8 | cytosol | 1.3.5.1 | NZ_AP017367_1_1812953_1811457 | -
fumarate reductase complex (i.e. FRD, involved in anaerobic respiration, repressed in aerobic respiration) | Succinate + Ubiquinone-8 -> Fumarate + Ubiquinol-8 | cytosol | 1.3.5.1 | NZ_AP017367_1_2051382_2053028 | -
fumarate reductase | Fumarate + 2-Demethylmenaquinol 8 -> Succinate + 2-Demethylmenaquinone 8 | cytosol | 1.3.5.1 | NZ_AP017367_1_1812953_1811457 | -
Succinic dehydrogenase | Succinate + Ubiquinone-6 -> Fumarate + Ubiquinol-6 | cytosol | 1.3.5.1 | NZ_AP017367_1_2051382_2053028 | -
succinate dehydrogenase (menaquinol 7:0 proton) | Fumarate [cytosol] + mql7 [extracellular space] <-> Succinate [cytosol] + Menaquinone 7 [extracellular space] | several | 1.3.5.1 | NZ_AP017367_1_1812953_1811457 | -
succinate dehydrogenase (methylmenaquinol 7: 0proton) | Fumarate [cytosol] + methymenaquinol 7 [extracellular space] -> Succinate [cytosol] + methylmenaquinone 7 [extracellular space] | several | 1.3.5.1 | NZ_AP017367_1_1812953_1811457 | -

Subsystem: succinate to cytochrome c oxidase via plastocyanin